Cardiolipin Biosynthesis CL(22:5(7Z,10Z,13Z,16Z,19Z)/22:5(4Z,7Z,10Z,13Z,16Z)/22:5(7Z,10Z,13Z,16Z,19Z)/16:1(9Z)) (SMP0254414)

Organism: Homo sapiens
Category: Metabolite Pathway / Metabolic

Description:
Cardiolipin (CL) is an important component of the inner mitochondrial membrane where it constitutes about 20% of the total lipid composition. It is essential for the optimal function of numerous enzymes that are involved in mitochondrial energy metabolism (Wikipedia). Cardiolipin biosynthesis occurs mainly in the mitochondria, but there also exists an alternative synthesis route for CDP-diacylglycerol that takes place in the endoplasmic reticulum. This second route may supplement this pathway. All membrane-localized enzymes are coloured dark green in the image. First, dihydroxyacetone phosphate (or glycerone phosphate) from glycolysis is used by the cytosolic enzyme glycerol-3-phosphate dehydrogenase [NAD(+)] to synthesize sn-glycerol 3-phosphate. Second, the mitochondrial outer membrane enzyme glycerol-3-phosphate acyltransferase esterifies an acyl-group to the sn-1 position of sn-glycerol 3-phosphate to form 1-acyl-sn-glycerol 3-phosphate (lysophosphatidic acid or LPA). Third, the enzyme 1-acyl-sn-glycerol-3-phosphate acyltransferase converts LPA into phosphatidic acid (PA or 1,2-diacyl-sn-glycerol 3-phosphate) by esterifying an acyl-group to the sn-2 position of the glycerol backbone. PA is then transferred to the inner mitochondrial membrane to continue cardiolipin synthesis. Fourth, magnesium-dependent phosphatidate cytidylyltransferase catalyzes the conversion of PA into CDP-diacylglycerol. Fifth, CDP-diacylglycerol--glycerol-3-phosphate 3-phosphatidyltransferase synthesizes phosphatidylglycerophosphate (PGP). Sixth, phosphatidylglycerophosphatase and protein-tyrosine phosphatase dephosphorylates PGP to form phosphatidylglycerol (PG). Last, cardiolipin synthase catalyzes the synthesis of cardiolipin by transferring a phosphatidyl group from a second CDP-diacylglycerol to PG. It requires a divalent metal cation cofactor.

References:
PMID 16678169, PMID 21173190, PMID 22409430, PMID 16460752, PMID 24549054, PMID 7772607, PMID 14702039, PMID 17974005